Valine, leucine and isoleucine biosynthesis in Gardnerella vaginalis
Subsystem of 2702.147 (emmamglass/bacterialvaginosis_interactions), a genome-scale metabolic model of Gardnerella vaginalis. It holds 3 reactions and 3 genes.
The model file names no subsystems; reactions are grouped by the subsystem or pathway that their identifiers have in BiGG, VMH, KEGG or MetaCyc, so a group may be only a fragment of its pathway.
Identifiers like gva:HMPREF0424_1043 are KEGG genes, often of other species, which seem to stand in for this genome's matching genes.

1. Acetolactate Synthase, EC 2.2.1.6
   Pyruvate + H+ + 2-Oxobutyrate <=> CO2 + 2-Aceto-2-hydroxybutanoate  (cytosol)
   Genes: gva:HMPREF0424_1043

2. (S)-2-acetolactate pyruvate-lyase (carboxylating), EC 2.2.1.6, 4.1.3.18
   2 Pyruvate + H+ => CO2 + (2S)-2-hydroxy-2-methyl-3-oxobutanoate  (cytosol)
   Genes: gva:HMPREF0424_1043

3. Valine--Pyruvate Aminotransferase, EC 2.6.1.66
   Pyruvate + L-Valine <=> L-Alanine + 3-Methyl-2-oxobutanoate  (cytosol)
   Genes: gva:HMPREF0424_1311 or gva:HMPREF0424_0819